KBase model GCF_000470775.1: genome-scale metabolic model of Leifsonia xyli subsp. cynodontis DSM 46306

The model has 960 reactions, 937 metabolites and 564 genes. Metabolites by compartment: cytosol 860, extracellular space 77.
The model file names no subsystems; reactions are grouped by the subsystem or pathway that their identifiers have in BiGG, VMH, KEGG or MetaCyc, so a group may be only a fragment of its pathway.

Subsystems (reactions, genes):
- Reactions with no subsystem: 192, 165
- Exchange and demand reactions: 78, 0
- Transport: 50, 37
- Purine metabolism: 42, 32
- Pyrimidine metabolism: 33, 27
- Glycerophospholipid metabolism: 32, 10
- Fatty acid biosynthesis: 28, 10
- Transport, Inner Membrane: 25, 22
- Porphyrin and chlorophyll metabolism: 22, 13
- Phenylalanine, tyrosine and tryptophan biosynthesis: 19, 15
- Glycine, serine and threonine metabolism: 18, 21
- Lipopolysaccharide biosynthesis: 18, 0
- Glycolysis / Gluconeogenesis: 17, 22
- Fatty acid elongation: 17, 5
- Arginine and proline metabolism: 17, 15
- Cysteine and methionine metabolism: 14, 10
- Ubiquinone and other terpenoid-quinone biosynthesis: 14, 7
- Folate biosynthesis: 13, 9
- Terpenoid backbone biosynthesis: 13, 8
- Amino sugar and nucleotide sugar metabolism: 12, 16
- Citrate cycle (TCA cycle): 11, 7
- Pantothenate and CoA biosynthesis: 11, 10
- Histidine metabolism: 11, 14
- Alanine, aspartate and glutamate metabolism: 11, 15
- Valine, leucine and isoleucine degradation: 11, 8
- Nicotinate and nicotinamide metabolism: 10, 10
- Pentose phosphate pathway: 10, 12
- Lipopolysaccharide Biosynthesis / Recycling: 10, 0
- Riboflavin metabolism: 9, 5
- Propanoate metabolism: 9, 7
- Valine, leucine and isoleucine biosynthesis: 8, 6
- Lysine biosynthesis: 8, 6
- Peptidoglycan biosynthesis: 7, 4
- Vitamin B6 metabolism: 7, 7
- One carbon pool by folate: 7, 4
- Inorganic Ion Transport and Metabolism: 7, 10
- Starch and sucrose metabolism: 6, 5
- Oxidative Phosphorylation: 6, 11
- Glyoxylate and dicarboxylate metabolism: 6, 6
- Streptomycin biosynthesis: 5, 6
- beta-Alanine metabolism: 5, 8
- Cofactor and Prosthetic Group Biosynthesis: 4, 4
- Fatty Acid Degradation: 4, 5
- Galactose metabolism: 4, 6
- Thiamine metabolism: 4, 2
- Carotenoid biosynthesis: 3, 1
- Methane metabolism: 3, 3
- Pentose and glucuronate interconversions: 3, 3
- Citric Acid Cycle: 3, 5
- Fructose and mannose metabolism: 3, 4
- Phenylalanine metabolism: 3, 5
- Glutathione metabolism: 3, 5
- Glycerolipid metabolism: 3, 6
- D-Glutamine and D-glutamate metabolism: 3, 2
- Alternate Carbon Metabolism: 2, 2
- Taurine and hypotaurine metabolism: 2, 2
- Transport, extracellular: 2, 2
- Carbon fixation in photosynthetic organisms: 2, 2
- Transport, Outer Membrane Porin: 2, 3
- Tryptophan metabolism: 2, 1
- superpathway of chorismate metabolism: 2, 1
- D-Alanine metabolism: 2, 3
- aerobic respiration I (cytochrome c): 2, 5
- long-chain fatty acid activation: 2, 3
- Valine, leucine, and isoleucine metabolism: 2, 2
- Lipid A-core biosynthesis (E. coli K-12): 2, 0
- Biosynthesis of siderophore group nonribosomal peptides: 1, 1
- Pyruvate metabolism: 1, 1
- (aminomethyl)phosphonate degradation: 1, 1
- Cysteine Metabolism: 1, 1
- Transport, Vacuolar: 1, 0
- Purine and Pyrimidine Biosynthesis: 1, 1
- glycerol degradation I: 1, 1
- Butirosin and neomycin biosynthesis: 1, 1
- Teichoic acid biosynthesis: 1, 2
- Peptidoglycan Metabolism: 1, 2
- 1,3-propanediol biosynthesis (engineered): 1, 1
- Lipoic acid metabolism: 1, 1
- superoxide radicals degradation: 1, 1
- TCA cycle VII (acetate-producers): 1, 1
- Lysine degradation: 1, 0
- Nitrogen metabolism: 1, 3
- glycerol degradation V: 1, 3
- heterolactic fermentation: 1, 2
- ATP biosynthesis: 1, 6
- Butanoate metabolism: 1, 3
- Tyrosine metabolism: 1, 1
- ophiobolin F biosynthesis: 1, 2
- enterobacterial common antigen biosynthesis: 1, 1
- Quinone Biosynthesis: 1, 2
- Carbon fixation pathways in prokaryotes: 1, 4
- superpathway of cytosolic glycolysis (plants), pyruvate dehydrogenase and TCA cycle: 1, 1
- Channel-type facilitator: 1, 2
- trehalose biosynthesis I: 1, 1
- Nucleotide Metabolism: 1, 1
- arsenic detoxification (mammals): 1, 1
- superpathway of histidine, purine, and pyrimidine biosynthesis: 1, 1
- Respiration: 1, 1
- sedoheptulose bisphosphate bypass: 1, 1
- pentose phosphate pathway (oxidative branch) I: 1, 1
- Transport, periplasmatic: 1, 1
- Fatty acid activation: 1, 3
- Threonine and Lysine Metabolism: 1, 0
- superpathway of (Kdo)2-lipid A biosynthesis: 1, 0
- Toluene degradation: 1, 0
- L-leucine degradation I: 1, 0
- Alanine and Aspartate Metabolism: 1, 0
- L-lysine biosynthesis I: 1, 0
- Lipids: 1, 0
- Fatty acid synthesis: 1, 0

Biomass reaction GramNegativeBiomass auto biomass: 35.5403 H2O + 40.1102 ATP + 0.00309647 NAD + 0.00309647 NADP + 0.00309647 CoA + 0.00309647 FAD + 0.00309647 Pyridoxal phosphate + 0.00309647 S-Adenosyl-L-methionine + 0.219088 L-Glutamate + 0.00309647 Heme + 0.00309647 Mn2+ + 0.50987 Glycine + 0.00309647 Zn2+ + 0.427934 L-Alanine + 0.135407 GTP + 0.285438 L-Lysine + 0.200831 L-Aspartate + 0.00309647 GSH + 0.00309647 Sulfate + 0.246697 L-Arginine + 0.0841036 CTP + 0.219088 L-Glutamine + 0.179456 L-Serine + 0.00309647 TPP + 0.00309647 Cu2+ + 0.127801 L-Methionine + 0.0908319 UTP + 0.00309647 Ca2+ + 0.0472019 L-Tryptophan + 0.154519 L-Phenylalanine + 0.120677 L-Tyrosine + 0.0761465 L-Cysteine + 0.00309647 Tetrahydrofolate + 0.00309647 Cl- + 0.375389 L-Leucine + 0.0101552 dATP + 0.00309647 Putrescine + 0.0792636 L-Histidine + 0.184355 L-Proline + 0.200831 L-Asparagine + 0.00309647 Co2+ + 0.352233 L-Valine + 0.211073 L-Threonine + 0.00309647 Calomide + 0.00309647 10-Formyltetrahydrofolate + 0.00309647 K+ + 0.00309647 Riboflavin + 0.0218801 dGTP + 0.00309647 Mg + 0.00309647 Spermidine + 0.241799 L-Isoleucine + 0.00309647 5-Methyltetrahydrofolate + 0.0218801 dCTP + 0.0101552 TTP + 0.00309647 Siroheme + 0.0250106 Bactoprenyl diphosphate + 0.00309647 Fe2+ + 0.00309647 fe3 + 0.00309647 ACP + 0.00309647 2-Demethylmenaquinone 8 + 0.0250106 core oligosaccharide lipid A + 0.00309647 Menaquinone 8 + 0.010648 phosphatidylethanolamine dioctadecanoyl + 0.010648 Phosphatidylglycerol dioctadecanoyl + 0.00309647 Ubiquinone-8 + 0.0250106 Peptidoglycan polymer (n subunits) + 0.010648 Diisoheptadecanoylphosphatidylethanolamine + 0.010648 Dianteisoheptadecanoylphosphatidylethanolamine + 0.010648 Diisoheptadecanoylphosphatidylglycerol + 0.010648 Dianteisoheptadecanoylphosphatidylglycerol + 0.010648 Stearoylcardiolipin (B. subtilis) + 0.010648 Isoheptadecanoylcardiolipin (B. subtilis) + 0.010648 Anteisoheptadecanoylcardiolipin (B. subtilis) + Protein biosynthesis + DNA replication + RNA transcription => 40 ADP + 39.9969 Phosphate + 0.484589 PPi + 40 H+ + 0.00309647 Dimethylbenzimidazole + 0.00309647 Cobinamide + Biomass + 0.00309647 apo-ACP + 0.0250106 Peptidoglycan polymer (n-1 subunits)